Cardiolipin Biosynthesis CL(22:5(7Z,10Z,13Z,16Z,19Z)/20:3(11Z,14Z,17Z)/20:3(11Z,14Z,17Z)/16:1(9Z)) (SMP0249458)

Organism: Homo sapiens
Category: Metabolite Pathway / Metabolic

Description
Cardiolipin (CL) is an important component of the inner mitochondrial membrane where it constitutes about 20% of the total lipid composition. It is essential for the optimal function of numerous enzymes that are involved in mitochondrial energy metabolism (Wikipedia). Cardiolipin biosynthesis occurs mainly in the mitochondria, but there also exists an alternative synthesis route for CDP-diacylglycerol that takes place in the endoplasmic reticulum. This second route may supplement this pathway. All membrane-localized enzymes are coloured dark green in the image. First, dihydroxyacetone phosphate (or glycerone phosphate) from glycolysis is used by the cytosolic enzyme glycerol-3-phosphate dehydrogenase [NAD(+)] to synthesize sn-glycerol 3-phosphate. Second, the mitochondrial outer membrane enzyme glycerol-3-phosphate acyltransferase esterifies an acyl-group to the sn-1 position of sn-glycerol 3-phosphate to form 1-acyl-sn-glycerol 3-phosphate (lysophosphatidic acid or LPA). Third, the enzyme 1-acyl-sn-glycerol-3-phosphate acyltransferase converts LPA into phosphatidic acid (PA or 1,2-diacyl-sn-glycerol 3-phosphate) by esterifying an acyl-group to the sn-2 position of the glycerol backbone. PA is then transferred to the inner mitochondrial membrane to continue cardiolipin synthesis. Fourth, magnesium-dependent phosphatidate cytidylyltransferase catalyzes the conversion of PA into CDP-diacylglycerol. Fifth, CDP-diacylglycerol--glycerol-3-phosphate 3-phosphatidyltransferase synthesizes phosphatidylglycerophosphate (PGP). Sixth, phosphatidylglycerophosphatase and protein-tyrosine phosphatase dephosphorylates PGP to form phosphatidylglycerol (PG). Last, cardiolipin synthase catalyzes the synthesis of cardiolipin by transferring a phosphatidyl group from a second CDP-diacylglycerol to PG. It requires a divalent metal cation cofactor.

Proteins
Glycerol-3-phosphate dehydrogenase [NAD(+)], cytoplasmic (GPD1, P21695); 1-Acyl-sn-glycerol-3-phosphate acyltransferase epsilon (AGPAT5, Q9NUQ2); Phosphatidate cytidylyltransferase 2 (CDS2, O95674); CDP-diacylglycerol--glycerol-3-phosphate 3-phosphatidyltransferase, mitochondrial (PGS1, Q32NB8); Phosphatidylglycerophosphatase and protein-tyrosine phosphatase 1 (PTPMT1, Q8WUK0); Cardiolipin synthase (CRLS1, Q9UJA2); Glycerol-3-phosphate acyltransferase

Genes in the diagram
GPAM

Metabolites
Clupanodonoyl-CoA; Coenzyme A; Cytidine monophosphate; Cytidine triphosphate; Dihydroxyacetone phosphate; Eicosatrienoyl-CoA; Glycerol 3-phosphate; Hydrogen Ion; LysoPA(22:5(7Z,10Z,13Z,16Z,19Z)/0:0); NAD; NADH; PG(16:0/16:0); Phosphate; Pyrophosphate; Water

Reactions among these elements
1. Dihydroxyacetone phosphate + NADH => Glycerol 3-phosphate + NAD; catalysed by Glycerol-3-phosphate dehydrogenase [NAD(+)], cytoplasmic (GPD1)
2. Clupanodonoyl-CoA + Glycerol 3-phosphate => Coenzyme A + LysoPA(22:5(7Z,10Z,13Z,16Z,19Z)/0:0); catalysed by Glycerol-3-phosphate acyltransferase (GPAM)

References
PMID 16678169, PMID 21173190, PMID 22409430, PMID 18238778, PMID 16460752, PMID 24549054, PMID 7772607, PMID 14702039, PMID 17974005